One subsystem of AGORA2 Escherichia coli KTE207, a genome-scale metabolic model of Escherichia coli KTE207, version 2.01: 3 reactions and 5 genes.

reaction | equation | compartment | EC | gene rule | PMID
3alpha,7alpha,24-trihydroxy-5beta-cholestanoyl-CoA oxidoreductase (NAD) | 25(S)-trihydroxycoprostanoyl-CoA + Nicotinamide adenine dinucleotide <-> 3a,7a-Dihydroxy-5b-24-oxocholestanoyl-CoA + proton + Nicotinamide adenine dinucleotide - reduced | cytosol | - | A15O_RS07880 or A15O_RS00030 | -
11-Deoxycorticosterone ketol-isomerase | 11-deoxycorticosterone <-> 20-Hydroxy-3-oxopregn-4-en-21-al | cytosol | - | A15O_RS05980 or WP_000724161.1 | -
Steryl-Sulfatase | 3beta-hydroxyandrost-5-en-17-one 3-sulfate(1-) + Water -> 3beta-hydroxyandrost-5-en-17-one + proton + sulfate | cytosol | 3.1.6.2 | A15O_RS00915 | -

Genes: A15O_RS07880, A15O_RS00030, A15O_RS05980, WP_000724161.1, A15O_RS00915

Subsystem: Steroid metabolism